One subsystem of AGORA2 Escherichia coli 1 2741, a genome-scale metabolic model of Escherichia coli 1 2741, version 2.01: 23 reactions and 22 genes.

reaction | equation | compartment | EC | gene rule | PMID
Carbamoyl-Phosphate Synthase (Glutamine-Hydrolysing) | 2 ATP + L-glutamine + H2O + Bicarbonate → 2 ADP + Carbamoyl phosphate + L-glutamate + 2 H+ + phosphate | cytosol | 6.3.5.5 | 869669.4.114_4.peg or 869669.4.115_1.peg | -
aspartate carbamoyltransferase | L-aspartate + Carbamoyl phosphate → N-Carbamoyl-L-aspartate + H+ + phosphate | cytosol | 2.1.3.2 | 869669.4.4552_5.peg | -
Dihydroorotase | (S)-dihydroorotate + H2O ⇌ N-Carbamoyl-L-aspartate + H+ | cytosol | 3.5.2.3 | 869669.4.474_6.peg | -
CTP Synthase (Glutamine) | ATP + L-glutamine + H2O + UTP → ADP + CTP + L-glutamate + 2 H+ + phosphate | cytosol | 6.3.4.2 | 869669.4.5514_19.peg | -
dihydoorotic acid dehydrogenase (quinone8) | (S)-dihydroorotate + Ubiquinone-8 → Orotate + Ubiquinol-8 | cytosol | 1.3.5.2 | 869669.4.5134_7.peg | -
Orotidine-5-phosphate pyrophosphate phosphoribosyltransferase | Orotate + 5-Phospho-alpha-D-ribose 1-diphosphate → Orotidine 5-phosphate + Diphosphate | cytosol | 2.4.2.10 | 869669.4.3695_13.peg | -
Orotidine-5-Phosphate Decarboxylase | H+ + Orotidine 5-phosphate → CO2 + UMP | cytosol | 4.1.1.23 | 869669.4.685_14.peg | -
dihydroorotic acid (menaquinone-8) | (S)-dihydroorotate + Menaquinone 8 → Menaquinol 8 + Orotate | cytosol | 1.3.5.2 | 869669.4.5134_7.peg | -
Uridine Kinase (ATP:Uridine) | ATP + Uridine → ADP + H+ + UMP | cytosol | 2.7.1.213, 2.7.1.48 | EC12741_RS15475 or WP_000132077.1 or (EC12741_RS01015 or WP_000808386.1) | -
cytidine kinase (dCTP:Cytidine) | Cytidine + dCTP → CMP + dCDP + H+ | cytosol | 2.7.1.48 | EC12741_RS15475 or (WP_000808386.1 or EC12741_RS01015) | -
cytidine kinase (dUTP:Cytidine) | Cytidine + dUTP → CMP + dUDP + H+ | cytosol | 2.7.1.48 | EC12741_RS15475 or (EC12741_RS01015 or WP_000808386.1) | -
cytidine kinase (dATP:Cytidine) | Cytidine + dATP → CMP + dADP + H+ | cytosol | 2.7.1.48 | EC12741_RS15475 or (EC12741_RS01015 or WP_000808386.1) | -
cytidine kinase (dGTP:Cytidine) | Cytidine + dGTP → CMP + dGDP + H+ | cytosol | 2.7.1.48 | EC12741_RS15475 or (WP_000808386.1 or EC12741_RS01015) | -
cytidine kinase (dTTP:Cytidine) | Cytidine + dTTP → CMP + dTDP + H+ | cytosol | 2.7.1.48 | EC12741_RS15475 or (WP_000808386.1 or EC12741_RS01015) | -
uridine kinase (GTP:Uridine) | GTP + Uridine → GDP + H+ + UMP | cytosol | 2.7.1.48 | EC12741_RS15475 or WP_000132077.1 or (EC12741_RS01015 or WP_000808386.1) | -
uridine kinase (ITP:Uridine) | ITP(3-) + Uridine → H+ + IDP(3-) + UMP | cytosol | 2.7.1.48 | EC12741_RS15475 or WP_000132077.1 or (WP_000808386.1 or EC12741_RS01015) | -
uridine kinase (UTP:Uridine) | Uridine + UTP → H+ + UDP + UMP | cytosol | 2.7.1.48 | EC12741_RS15475 or (EC12741_RS01015 or WP_000808386.1) | -
uridine kinase (dCTP:Uridine) | dCTP + Uridine → dCDP + H+ + UMP | cytosol | 2.7.1.48 | EC12741_RS15475 or (EC12741_RS01015 or WP_000808386.1) | -
uridine kinase (dUTP:Uridine) | dUTP + Uridine → dUDP + H+ + UMP | cytosol | 2.7.1.48 | EC12741_RS15475 or (EC12741_RS01015 or WP_000808386.1) | -
uridine kinase (dATP:Uridine) | dATP + Uridine → dADP + H+ + UMP | cytosol | 2.7.1.48 | EC12741_RS15475 or (EC12741_RS01015 or WP_000808386.1) | -
uridine kinase (dGTP:Uridine) | dGTP + Uridine → dGDP + H+ + UMP | cytosol | 2.7.1.48 | EC12741_RS15475 or (WP_000808386.1 or EC12741_RS01015) | -
uridine kinase (dTTP:Uridine) | dTTP + Uridine → dTDP + H+ + UMP | cytosol | 2.7.1.48 | EC12741_RS15475 or (WP_000808386.1 or EC12741_RS01015) | -
yUMP synthetase | alpha-D-Ribose 5-phosphate + uracil ⇌ H2O + Pseudouridine 5-phosphate | cytosol | 4.2.1.70 | (EC12741_RS17015 and EC12741_RS11705) or (EC12741_RS23025 and EC12741_RS25525 and EC12741_RS23575 and EC12741_RS16280 and (WP_000846356.1 or EC12741_RS23810) and (WP_000079112.1 or EC12741_RS18585)) | -

Genes: 869669.4.4552_5.peg, 869669.4.114_4.peg, 869669.4.115_1.peg, 869669.4.5514_19.peg, 869669.4.5134_7.peg, 869669.4.474_6.peg, 869669.4.685_14.peg, 869669.4.3695_13.peg, EC12741_RS15475, WP_000132077.1, EC12741_RS01015, WP_000808386.1, EC12741_RS17015, EC12741_RS11705, EC12741_RS23025, EC12741_RS25525, EC12741_RS23575, EC12741_RS16280, WP_000846356.1, EC12741_RS23810, WP_000079112.1, EC12741_RS18585

Subsystem: Pyrimidine synthesis